Plant polysaccharide degradation in Streptococcus pneumoniae GA47281
Subsystem of AGORA2 Streptococcus pneumoniae GA47281, a genome-scale metabolic model of Streptococcus pneumoniae GA47281, version 2.01. It holds 8 reactions and 1 gene.

1. a-galactosidase (melibiose) (GALS3), EC 3.2.1.22
   H2O + Melibiose → D-Galactose + D-glucose  (cytosol)
   Genes: SPAR90_RS11950

2. a-galactosidase (stachyose) (STYSGH), EC 3.2.1.22
   H2O + Stachyose ⇌ D-Galactose + Raffinose  (cytosol)
   Genes: SPAR90_RS11950

3. Raffinose galactohydrolase (RAFGH), EC 3.2.1.22
   H2O + Raffinose → D-Galactose + Sucrose  (cytosol)
   Genes: SPAR90_RS11950

4. sucrose hydrolyzing enzyme (SUCR), EC 3.2.1.26
   H2O + Sucrose → D-Fructose + D-glucose  (cytosol)

5. Inulin degradation by beta-2->1-fructanase (INULINASE)
   29 H2O + Chicory inulin → 29 D-Fructose + D-glucose  (cytosol)

6. Beta-2-1 fructan degradation, extracellular (KESTOASEe), EC 3.2.1.65
   2 H2O + Kestose (2 fru, 1 glc inulin-type fructo-oligosaccharide) → 2 D-Fructose + D-glucose  (extracellular space)

7. Beta-2-1 fructan degradation, extracellular (KESTOPTASEe), EC 3.2.1.65
   4 H2O + Kestopentaose (4 fru, 1 glc inulin-type fructo-oligosaccharide) → 4 D-Fructose + D-glucose  (extracellular space)

8. Beta-2-1 fructan degradation, extracellular (KESTOTTRASEe), EC 3.2.1.65
   3 H2O + Kestotetraose (3 fru, 1 glc inulin-type fructo-oligosaccharide) → 3 D-Fructose + D-glucose  (extracellular space)